KBase model GCF_000632805.1: Fatty acid elongation
Organism: Dyella jiangningensis
17 reactions and 9 genes.
The model file names no subsystems; reactions are grouped by the subsystem or pathway that their identifiers have in BiGG, VMH, KEGG or MetaCyc, so a group may be only a fragment of its pathway.

- NAD + (S)-3-Hydroxyhexadecanoyl-CoA <-> NADH + H+ + 3-Oxopalmitoyl-CoA in the cytosol. (S)-3-Hydroxyhexadecanoyl-CoA:NAD+ oxidoreductase (EC 1.1.1.211, 1.1.1.35), encoded by CH75_RS10510 and CH75_RS07180 and CH75_RS13590.
- Acetyl-CoA + Myristoyl-CoA <-> CoA + 3-Oxopalmitoyl-CoA in the cytosol. myristoyl-CoA:acetylCoA C-myristoyltransferase (EC 2.3.1.155, 2.3.1.16), encoded by CH75_RS07425 and CH75_RS07175 and CH75_RS20165 and CH75_RS13400.
- Acetyl-CoA + Hexanoyl-CoA <-> CoA + 3-Oxooctanoyl-CoA in the cytosol. Hexanoyl-CoA:acetyl-CoA C-acyltransferase (EC 2.3.1.16), encoded by CH75_RS07425 and CH75_RS07175 and CH75_RS20165 and CH75_RS13400.
- NAD + (S)-Hydroxyoctanoyl-CoA <-> NADH + H+ + 3-Oxooctanoyl-CoA in the cytosol. (S)-Hydroxyoctanoyl-CoA:NAD+ oxidoreductase (EC 1.1.1.211, 1.1.1.35), encoded by CH75_RS10510 and CH75_RS07180 and CH75_RS13590.
- (S)-Hydroxydecanoyl-CoA <-> H2O + (2E)-Decenoyl-CoA in the cytosol. (S)-Hydroxydecanoyl-CoA hydro-lyase (EC 4.2.1.17, 4.2.1.74), encoded by CH75_RS04205 and CH75_RS10510 and CH75_RS07180 and CH75_RS04180.
- (S)-3-Hydroxydodecanoyl-CoA <-> H2O + (2E)-Dodecenoyl-CoA in the cytosol. (S)-3-Hydroxydodecanoyl-CoA hydro-lyase (EC 4.2.1.17, 4.2.1.74), encoded by CH75_RS04205 and CH75_RS10510 and CH75_RS07180 and CH75_RS04180.
- NAD + (S)-3-Hydroxytetradecanoyl-CoA <-> NADH + H+ + 3-Oxotetradecanoyl-CoA in the cytosol. (S)-3-Hydroxytetradecanoyl-CoA:NAD+ oxidoreductase (EC 1.1.1.211, 1.1.1.35), encoded by CH75_RS10510 and CH75_RS07180 and CH75_RS13590.
- Acetyl-CoA + Lauroyl-CoA <-> CoA + 3-Oxotetradecanoyl-CoA in the cytosol. Lauroyl-CoA:acetyl-CoA C-acyltransferase (EC 2.3.1.16), encoded by CH75_RS07425 and CH75_RS07175 and CH75_RS20165 and CH75_RS13400.
- (S)-3-Hydroxyhexadecanoyl-CoA <-> H2O + (2E)-Hexadecenoyl-CoA in the cytosol. (S)-3-Hydroxyhexadecanoyl-CoA hydro-lyase (EC 4.2.1.17, 4.2.1.74), encoded by CH75_RS04205 and CH75_RS10510 and CH75_RS07180 and CH75_RS04180.
- NAD + (S)-Hydroxydecanoyl-CoA <-> NADH + H+ + 3-Oxodecanoyl-CoA in the cytosol. (S)-Hydroxydecanoyl-CoA:NAD+ oxidoreductase (EC 1.1.1.211, 1.1.1.35), encoded by CH75_RS10510 and CH75_RS07180 and CH75_RS13590.
- Acetyl-CoA + Octanoyl-CoA <-> CoA + 3-Oxodecanoyl-CoA in the cytosol. Octanoyl-CoA:acetyl-CoA C-acyltransferase (EC 2.3.1.16), encoded by CH75_RS07425 and CH75_RS07175 and CH75_RS20165 and CH75_RS13400.
- (S)-Hydroxyoctanoyl-CoA <-> H2O + (2E)-Octenoyl-CoA in the cytosol. (S)-Hydroxyoctanoyl-CoA hydro-lyase (EC 4.2.1.17, 4.2.1.74), encoded by CH75_RS04205 and CH75_RS10510 and CH75_RS07180 and CH75_RS04180.
- Acetyl-CoA + Decanoyl-CoA <-> CoA + 3-Oxododecanoyl-CoA in the cytosol. Decanoyl-CoA:acetyl-CoA C-acyltransferase (EC 2.3.1.16), encoded by CH75_RS07425 and CH75_RS07175 and CH75_RS20165 and CH75_RS13400.
- NAD + (S)-3-Hydroxydodecanoyl-CoA <-> NADH + H+ + 3-Oxododecanoyl-CoA in the cytosol. (S)-3-Hydroxydodecanoyl-CoA:NAD+ oxidoreductase (EC 1.1.1.211, 1.1.1.35), encoded by CH75_RS10510 and CH75_RS07180 and CH75_RS13590.
- NAD + (S)-Hydroxyhexanoyl-CoA <-> NADH + H+ + 3-Oxohexanoyl-CoA in the cytosol. (S)-Hydroxyhexanoyl-CoA:NAD+ oxidoreductase (EC 1.1.1.211, 1.1.1.35), encoded by CH75_RS10510 and CH75_RS07180 and CH75_RS13590.
- Acetyl-CoA + Butyryl-CoA <-> CoA + 3-Oxohexanoyl-CoA in the cytosol. butanoyl-CoA:acetyl-CoA C-butanoyltransferase (EC 2.3.1.16, 2.3.1.9), encoded by (CH75_RS07425 and CH75_RS07175 and CH75_RS20165 and CH75_RS13400) or (CH75_RS07425 and CH75_RS07175 and CH75_RS20165 and CH75_RS13400).
- (S)-3-Hydroxytetradecanoyl-CoA <-> H2O + (2E)-Tetradecenoyl-CoA in the cytosol. (S)-3-Hydroxytetradecanoyl-CoA hydro-lyase (EC 4.2.1.17, 4.2.1.74), encoded by CH75_RS04205 and CH75_RS10510 and CH75_RS07180 and CH75_RS04180.